Reactions with no subsystem in an organism or community that the file does not name (part 3 of 6)
Subsystem of iCZ843_H_2 (abzuniga22/gem3), a genome-scale metabolic model of an organism or community that the file does not name. It holds 573 reactions and 361 genes.

99. phosphatidyl-N-methylethanolamine N-methyltransferase (18:0/18:2(9z,12z))
   S-Adenosyl-L-methionine + 1-Phosphatidyl-N-methylethanolamine (18:0/18:2(9Z,12Z)) -> S-Adenosyl-L-homocysteine + H+ + Phosphatidyl-N-dimethylethanolamine (18:0/18:2(9Z,12Z))  (cytoplasm)
   Genes: maker_Scaffold_1377-augustus-gene-0.68

100. phosphatidyl-N-methylethanolamine N-methyltransferase (18:0/18:3(5z,12z,15z))
   S-Adenosyl-L-methionine + 1-Phosphatidyl-N-methylethanolamine (18:0/18:3(5Z,9Z,12Z)) -> S-Adenosyl-L-homocysteine + H+ + Phosphatidyl-N-dimethylethanolamine (18:0/18:3(5Z,9Z,12Z))  (cytoplasm)
   Genes: maker_Scaffold_1377-augustus-gene-0.68

101. phosphatidyl-N-methylethanolamine N-methyltransferase (18:0/18:4(5z,9z,12z,15z))
   S-Adenosyl-L-methionine + 1-Phosphatidyl-N-methylethanolamine (18:0/18:4(5Z,9Z,12Z,15Z)) -> S-Adenosyl-L-homocysteine + H+ + Phosphatidyl-N-dimethylethanolamine (18:0/18:4(5Z,9Z,12Z,15Z))  (cytoplasm)
   Genes: maker_Scaffold_1377-augustus-gene-0.68

102. phosphatidyl-N-methylethanolamine N-methyltransferase (18:1(11z)/18:1(9z))
   S-Adenosyl-L-methionine + 1-Phosphatidyl-N-methylethanolamine (18:1(11Z)/18:1(9Z)) -> S-Adenosyl-L-homocysteine + H+ + Phosphatidyl-N-dimethylethanolamine (18:1(11Z)/18:1(9Z))  (cytoplasm)
   Genes: maker_Scaffold_1377-augustus-gene-0.68

103. phosphatidyl-N-methylethanolamine N-methyltransferase (18:1(11z)/18:2(9z,12z))
   S-Adenosyl-L-methionine + 1-Phosphatidyl-N-methylethanolamine (18:1(11Z)/18:2(9Z,12Z)) -> S-Adenosyl-L-homocysteine + H+ + Phosphatidyl-N-dimethylethanolamine (18:1(11Z)/18:2(9Z,12Z))  (cytoplasm)
   Genes: maker_Scaffold_1377-augustus-gene-0.68

104. phosphatidyl-N-methylethanolamine N-methyltransferase (18:1(11z)/18:3(5z,12z,15z))
   S-Adenosyl-L-methionine + 1-Phosphatidyl-N-methylethanolamine (18:1(11Z)/18:3(5Z,9Z,12Z)) -> S-Adenosyl-L-homocysteine + H+ + Phosphatidyl-N-dimethylethanolamine (18:1(11Z)/18:3(5Z,9Z,12Z))  (cytoplasm)
   Genes: maker_Scaffold_1377-augustus-gene-0.68

105. phosphatidyl-N-methylethanolamine N-methyltransferase (18:1(11z)/18:4(5z,9z,12z,15z))
   S-Adenosyl-L-methionine + 1-Phosphatidyl-N-methylethanolamine (18:1(11Z)/18:4(5Z,9Z,12Z,15Z)) -> S-Adenosyl-L-homocysteine + H+ + Phosphatidyl-N-dimethylethanolamine (18:1(11Z)/18:4(5Z,9Z,12Z,15Z))  (cytoplasm)
   Genes: maker_Scaffold_1377-augustus-gene-0.68

106. phosphatidyl-N-methylethanolamine N-methyltransferase (18:1(9z)/18:1(9z))
   S-Adenosyl-L-methionine + 1-Phosphatidyl-N-methylethanolamine (18:1(9Z)/18:1(9Z)) -> S-Adenosyl-L-homocysteine + H+ + Phosphatidyl-N-dimethylethanolamine (18:1(9Z)/18:1(9Z))  (cytoplasm)
   Genes: maker_Scaffold_1377-augustus-gene-0.68

107. phosphatidyl-N-methylethanolamine N-methyltransferase (18:1(9z)/18:2(9z,12z))
   S-Adenosyl-L-methionine + 1-Phosphatidyl-N-methylethanolamine (18:1(9Z)/18:2(9Z,12Z)) -> S-Adenosyl-L-homocysteine + H+ + Phosphatidyl-N-dimethylethanolamine (18:1(9Z)/18:2(9Z,12Z))  (cytoplasm)
   Genes: maker_Scaffold_1377-augustus-gene-0.68

108. phosphatidyl-N-methylethanolamine N-methyltransferase (18:1(9z)/18:3(5z,12z,15z))
   S-Adenosyl-L-methionine + 1-Phosphatidyl-N-methylethanolamine (18:1(9Z)/18:3(5Z,9Z,12Z)) -> S-Adenosyl-L-homocysteine + H+ + Phosphatidyl-N-dimethylethanolamine (18:1(9Z)/18:3(5Z,9Z,12Z))  (cytoplasm)
   Genes: maker_Scaffold_1377-augustus-gene-0.68

109. phosphatidyl-N-methylethanolamine N-methyltransferase (18:1(9z)/18:4(5z,9z,12z,15z))
   S-Adenosyl-L-methionine + 1-Phosphatidyl-N-methylethanolamine (18:1(9Z)/18:4(5Z,9Z,12Z,15Z)) -> S-Adenosyl-L-homocysteine + H+ + Phosphatidyl-N-dimethylethanolamine (18:1(9Z)/18:4(5Z,9Z,12Z,15Z))  (cytoplasm)
   Genes: maker_Scaffold_1377-augustus-gene-0.68

110. phosphatidyl-N-methylethanolamine N-methyltransferase (18:2(9z,12z)/18:3(5z,12z,15z))
   S-Adenosyl-L-methionine + 1-Phosphatidyl-N-methylethanolamine (18:2(9Z,12Z)/18:3(5Z,9Z,12Z)) -> S-Adenosyl-L-homocysteine + H+ + Phosphatidyl-N-dimethylethanolamine (18:2(9Z,12Z)/18:3(5Z,9Z,12Z))  (cytoplasm)
   Genes: maker_Scaffold_1377-augustus-gene-0.68

111. Phosphatidylethanolamine N-methyltransferase (18:0/18:1(9Z))
   S-Adenosyl-L-methionine + phosphatidylethanolamine (18:0/18:1(9Z)) -> S-Adenosyl-L-homocysteine + H+ + 1-Phosphatidyl-N-methylethanolamine (18:0/18:1(9Z))  (cytoplasm)
   Genes: maker_Scaffold_1377-augustus-gene-0.68

112. Phosphatidylethanolamine N-methyltransferase (18:0/18:2(9Z,12Z))
   S-Adenosyl-L-methionine + phosphatidylethanolamine (18:0/18:2(9Z,12Z)) -> S-Adenosyl-L-homocysteine + H+ + 1-Phosphatidyl-N-methylethanolamine (18:0/18:2(9Z,12Z))  (cytoplasm)
   Genes: maker_Scaffold_1377-augustus-gene-0.68

113. Phosphatidylethanolamine N-methyltransferase (18:0/18:3(5Z,12Z,15Z))
   S-Adenosyl-L-methionine + phosphatidylethanolamine (18:0/18:3(5Z,9Z,12Z)) -> S-Adenosyl-L-homocysteine + H+ + 1-Phosphatidyl-N-methylethanolamine (18:0/18:3(5Z,9Z,12Z))  (cytoplasm)
   Genes: maker_Scaffold_1377-augustus-gene-0.68

114. Phosphatidylethanolamine N-methyltransferase (18:0/18:4(5Z,9Z,12Z,15Z))
   S-Adenosyl-L-methionine + phosphatidylethanolamine (18:0/18:4(5Z,9Z,12Z,15Z)) -> S-Adenosyl-L-homocysteine + H+ + 1-Phosphatidyl-N-methylethanolamine (18:0/18:4(5Z,9Z,12Z,15Z))  (cytoplasm)
   Genes: maker_Scaffold_1377-augustus-gene-0.68

115. Phosphatidylethanolamine N-methyltransferase (18:1(11Z)/18:1(9Z))
   S-Adenosyl-L-methionine + phosphatidylethanolamine (18:1(11Z)/18:1(9Z)) -> S-Adenosyl-L-homocysteine + H+ + 1-Phosphatidyl-N-methylethanolamine (18:1(11Z)/18:1(9Z))  (cytoplasm)
   Genes: maker_Scaffold_1377-augustus-gene-0.68

116. Phosphatidylethanolamine N-methyltransferase (18:1(11Z)/18:2(9Z,12Z))
   S-Adenosyl-L-methionine + phosphatidylethanolamine (18:1(11Z)/18:2(9Z,12Z)) -> S-Adenosyl-L-homocysteine + H+ + 1-Phosphatidyl-N-methylethanolamine (18:1(11Z)/18:2(9Z,12Z))  (cytoplasm)
   Genes: maker_Scaffold_1377-augustus-gene-0.68

117. Phosphatidylethanolamine N-methyltransferase (18:1(11Z)/18:3(5Z,12Z,15Z))
   S-Adenosyl-L-methionine + phosphatidylethanolamine (18:1(11Z)/18:3(5Z,9Z,12Z)) -> S-Adenosyl-L-homocysteine + H+ + 1-Phosphatidyl-N-methylethanolamine (18:1(11Z)/18:3(5Z,9Z,12Z))  (cytoplasm)
   Genes: maker_Scaffold_1377-augustus-gene-0.68

118. Phosphatidylethanolamine N-methyltransferase (18:1(11Z)/18:4(5Z,9Z,12Z,15Z))
   S-Adenosyl-L-methionine + phosphatidylethanolamine (18:1(11Z)/18:4(5Z,9Z,12Z,15Z)) -> S-Adenosyl-L-homocysteine + H+ + 1-Phosphatidyl-N-methylethanolamine (18:1(11Z)/18:4(5Z,9Z,12Z,15Z))  (cytoplasm)
   Genes: maker_Scaffold_1377-augustus-gene-0.68

119. Phosphatidylethanolamine N-methyltransferase (18:1(9Z)/18:1(9Z))
   S-Adenosyl-L-methionine + phosphatidylethanolamine (18:1(9Z)/18:1(9Z)) -> S-Adenosyl-L-homocysteine + H+ + 1-Phosphatidyl-N-methylethanolamine (18:1(9Z)/18:1(9Z))  (cytoplasm)
   Genes: maker_Scaffold_1377-augustus-gene-0.68

120. Phosphatidylethanolamine N-methyltransferase (18:1(9Z)/18:2(9Z,12Z))
   S-Adenosyl-L-methionine + phosphatidylethanolamine (18:1(9Z)/18:2(9Z,12Z)) -> S-Adenosyl-L-homocysteine + H+ + 1-Phosphatidyl-N-methylethanolamine (18:1(9Z)/18:2(9Z,12Z))  (cytoplasm)
   Genes: maker_Scaffold_1377-augustus-gene-0.68

121. Phosphatidylethanolamine N-methyltransferase (18:1(9Z)/18:3(5Z,12Z,15Z))
   S-Adenosyl-L-methionine + phosphatidylethanolamine (18:1(9Z)/18:3(5Z,9Z,12Z)) -> S-Adenosyl-L-homocysteine + H+ + 1-Phosphatidyl-N-methylethanolamine (18:1(9Z)/18:3(5Z,9Z,12Z))  (cytoplasm)
   Genes: maker_Scaffold_1377-augustus-gene-0.68

122. Phosphatidylethanolamine N-methyltransferase (18:1(9Z)/18:4(5Z,9Z,12Z,15Z))
   S-Adenosyl-L-methionine + phosphatidylethanolamine (18:1(9Z)/18:4(5Z,9Z,12Z,15Z)) -> S-Adenosyl-L-homocysteine + H+ + 1-Phosphatidyl-N-methylethanolamine (18:1(9Z)/18:4(5Z,9Z,12Z,15Z))  (cytoplasm)
   Genes: maker_Scaffold_1377-augustus-gene-0.68

123. Phosphatidylethanolamine N-methyltransferase (18:2(9Z,12Z)/18:3(5Z,12Z,15Z))
   S-Adenosyl-L-methionine + phosphatidylethanolamine (18:2(9Z,12Z)/18:3(5Z,9Z,12Z)) -> S-Adenosyl-L-homocysteine + H+ + 1-Phosphatidyl-N-methylethanolamine (18:2(9Z,12Z)/18:3(5Z,9Z,12Z))  (cytoplasm)
   Genes: maker_Scaffold_1377-augustus-gene-0.68

124. methionine---tRNA ligase
   ATP + L-Methionine + tRNA(Met) -> AMP + L-Methionyl-tRNA (Met) + Diphosphate  (cytoplasm)
   Genes: (genemark_Scaffold_214-abinit-gene-0.43) or (maker_Scaffold_769-augustus-gene-0.38)

125. methionyl-tRNA formyltransferase
   10-Formyltetrahydrofolate + L-Methionyl-tRNA (Met) -> N-Formylmethionyl-tRNA + H+ + 5,6,7,8-Tetrahydrofolate  (cytoplasm)
   Genes: maker_Scaffold_1393-snap-gene-0.51

126. glutamine---tRNA ligase
   ATP + L-Glutamine + tRNA(Gln) -> AMP + L-Glutaminyl-tRNA(Gln) + Diphosphate  (cytoplasm)
   Genes: maker_Scaffold_41-augustus-gene-0.144

127. imizadole glycerol phosphate synthase, cytosol
   L-Glutamine + 5-[(5-phospho-1-deoxyribulos-1-ylamino)methylideneamino]-1-(5-phosphoribosyl)imidazole-4-carboxamide -> 5-Amino-1-(5-Phospho-D-ribosyl)imidazole-4-carboxamide + D-erythro-1-(Imidazol-4-yl)glycerol 3-phosphate + L-Glutamate + H+  (cytoplasm)
   Genes: maker_Scaffold_215-augustus-gene-0.76

128. imidazoleglycerol-phosphate dehydratase, cytosol
   D-erythro-1-(Imidazol-4-yl)glycerol 3-phosphate -> H2O + 3-(Imidazol-4-yl)-2-oxopropyl phosphate  (cytoplasm)
   Genes: maker_Scaffold_693-augustus-gene-0.104

129. deamido-NAD+:L-glutamine amido-ligase (AMP-forming)
   ATP + Deamino-NAD+ + L-Glutamine + H2O -> AMP + L-Glutamate + H+ + Nicotinamide adenine dinucleotide + Diphosphate  (cytoplasm)
   Genes: maker_Scaffold_2063-augustus-gene-0.27

130. 5-phosphoribosylamine:diphosphate phospho-alpha-D-ribosyltransferase (glutamate-amidating)
   L-Glutamine + H2O + 5-Phospho-alpha-D-ribose 1-diphosphate -> L-Glutamate + Diphosphate + 5-Phospho-beta-D-ribosylamine  (cytoplasm)
   Genes: maker_Scaffold_719-augustus-gene-0.120

131. hydrogen-carbonate:L-glutamine amido-ligase
   2 ATP + L-Glutamine + H2O + Bicarbonate -> 2 ADP + Carbamoyl phosphate + L-Glutamate + 2 H+ + Phosphate  (cytoplasm)
   Genes: maker_Scaffold_556-augustus-gene-0.46 and augustus_masked_Scaffold_835-abinit-gene-0.5

132. carbamoyl-phosphate:N2-acetyl-L-ornithine carbamoyltransferase
   N2-Acetyl-L-ornithine + Carbamoyl phosphate <-> H+ + Phosphate + accitl  (cytoplasm)
   Genes: maker_Scaffold_93-augustus-gene-0.49

133. N-acetyl-L-citrulline amidohydrolase
   H+ + H2O + accitl -> Acetate + L-Citrulline  (cytoplasm)
   Genes: maker_Scaffold_25-augustus-gene-0.72

134. UTP:L-glutamine amido-ligase (ADP-forming)
   ATP + L-Glutamine + H2O + UTP -> ADP + CTP + L-Glutamate + 2 H+ + Phosphate  (cytoplasm)
   Genes: maker_Scaffold_835-augustus-gene-0.87

135. 4'-Phosphopantothenate:L-cysteine ligase (CTP)
   D-4'-Phosphopantothenate + CTP + L-Cysteine -> N-((R)-4-Phosphopantothenoyl)-L-cysteine + CMP + H+ + Diphosphate  (cytoplasm)
   Genes: augustus_masked_Scaffold_1048-abinit-gene-0.1

136. L-cysteine carboxy-lyase
   N-((R)-4-Phosphopantothenoyl)-L-cysteine + H+ -> CO2 + Pantetheine 4'-phosphate  (cytoplasm)
   Genes: maker_Scaffold_55-augustus-gene-0.62

137. CTP phosphohydrolase
   CTP + H2O -> CDP + H+ + Phosphate  (cytoplasm)
   Genes: genemark_Scaffold_651-abinit-gene-0.33

138. ATP:CDP phosphotransferase
   ATP + CDP -> ADP + CTP  (cytoplasm)
   Genes: (maker_Scaffold_431-augustus-gene-0.25) or (maker_Scaffold_1758-augustus-gene-0.14)

139. 2'-Deoxycytidine 5'-triphosphate:oxydized-thioredoxin 2'-oxidoreductase
   CTP + Reduced thioredoxin -> dCTP + H2O + Oxidized thioredoxin  (cytoplasm)

140. dCTP nucleotidohydrolase
   dCTP + H2O -> dCMP + H+ + Diphosphate  (cytoplasm)
   Genes: genemark_Scaffold_1006-abinit-gene-0.10

141. ATP:dCMP phosphotransferase
   ATP + dCMP -> ADP + dCDP  (cytoplasm)
   Genes: maker_Scaffold_123-augustus-gene-0.233

142. ATP:dCDP phosphotransferase
   ATP + dCDP -> ADP + dCTP  (cytoplasm)
   Genes: (maker_Scaffold_431-augustus-gene-0.25) or (maker_Scaffold_1758-augustus-gene-0.14)

143. dCMP aminohydrolase
   dCMP + H+ + H2O -> dUMP + Ammonium  (cytoplasm)
   Genes: genemark_Scaffold_1020-abinit-gene-0.25

144. 5,10-Methylenetetrahydrofolate:dUMP C-methyltransferase
   dUMP + 5,10-Methylenetetrahydrofolate <-> 7,8-Dihydrofolate + dTMP  (cytoplasm)
   Genes: maker_Scaffold_2594-augustus-gene-0.16

145. Dihydrofolate reductase (NADP+)
   7,8-Dihydrofolate + H+ + Nicotinamide adenine dinucleotide phosphate - reduced -> Nicotinamide adenine dinucleotide phosphate + 5,6,7,8-Tetrahydrofolate  (cytoplasm)
   Genes: maker_Scaffold_2594-augustus-gene-0.16

146. ATP:dTMP phosphotransferase
   ATP + dTMP -> ADP + dTDP  (cytoplasm)
   Genes: maker_Scaffold_81-snap-gene-0.140

147. ATP:dTDP phosphotransferase
   ATP + dTDP -> ADP + dTTP  (cytoplasm)
   Genes: (maker_Scaffold_431-augustus-gene-0.25) or (maker_Scaffold_1758-augustus-gene-0.14)

148. dTTP nucleotidohydrolase
   dTTP + H2O -> dTDP + H+ + Phosphate  (cytoplasm)
   Genes: genemark_Scaffold_651-abinit-gene-0.33

149. Thymidylate 5'-phosphohydrolase
   dTMP + H2O -> Phosphate + Thymidine  (cytoplasm)
   Genes: (maker_Scaffold_336-augustus-gene-0.62) or (maker_Scaffold_1250-snap-gene-0.72)

150. 2'-Deoxycytidine 5'-monophosphate phosphohydrolase
   dCMP + H2O -> Deoxycytidine + Phosphate  (cytoplasm)
   Genes: (maker_Scaffold_336-augustus-gene-0.62) or (maker_Scaffold_1250-snap-gene-0.72)

151. Deoxycytidine aminohydrolase
   Deoxycytidine + H+ + H2O -> Deoxyuridine + Ammonium  (cytoplasm)
   Genes: maker_Scaffold_1493-augustus-gene-0.32

152. deoxycytidine kinase
   ATP + Deoxycytidine <-> ADP + dCMP + H+  (cytoplasm)
   Genes: maker_Scaffold_1202-augustus-gene-0.37

153. thioredoxin-disulfide reductase, cytosol
   H+ + Nicotinamide adenine dinucleotide phosphate - reduced + Oxidized thioredoxin -> Nicotinamide adenine dinucleotide phosphate + Reduced thioredoxin  (cytoplasm)
   Genes: (genemark_Scaffold_24-abinit-gene-0.26 and genemark_Scaffold_123-abinit-gene-0.59) or (maker_Scaffold_234-snap-gene-0.216) or (augustus_masked_Scaffold_89-abinit-gene-1.30 and genemark_Scaffold_123-abinit-gene-0.59)

154. 2'-Deoxyadenosine 5'-diphosphate:oxidized-thioredoxin 2'-oxidoreductase
   ADP + Reduced thioredoxin -> dADP + H2O + Oxidized thioredoxin  (cytoplasm)
   Genes: (augustus_masked_Scaffold_13-abinit-gene-0.17 and genemark_Scaffold_704-abinit-gene-0.31 and genemark_Scaffold_24-abinit-gene-0.26) or (augustus_masked_Scaffold_13-abinit-gene-0.17 and genemark_Scaffold_704-abinit-gene-0.31 and augustus_masked_Scaffold_89-abinit-gene-1.30)

155. nucleoside-diphosphate kinase
   ATP + dADP -> ADP + dATP  (cytoplasm)
   Genes: maker_Scaffold_431-augustus-gene-0.25

156. 2'-Deoxyguanosine 5'-diphosphate:oxidized-thioredoxin 2'-oxidoreductase
   GDP + Reduced thioredoxin -> dGDP + H2O + Oxidized thioredoxin  (cytoplasm)
   Genes: (augustus_masked_Scaffold_13-abinit-gene-0.17 and genemark_Scaffold_704-abinit-gene-0.31 and genemark_Scaffold_24-abinit-gene-0.26) or (augustus_masked_Scaffold_13-abinit-gene-0.17 and genemark_Scaffold_704-abinit-gene-0.31 and augustus_masked_Scaffold_89-abinit-gene-1.30)

157. ATP:dGDP phosphotransferase
   ATP + dGDP -> ADP + dGTP  (cytoplasm)
   Genes: maker_Scaffold_431-augustus-gene-0.25

158. 2'-Deoxyguanosine 5'-triphosphate diphosphohydrolase
   dGTP + H2O -> dGMP + H+ + Diphosphate  (cytoplasm)

159. ATP:dGMP phosphotransferase
   ATP + dGMP -> ADP + dGDP  (cytoplasm)
   Genes: maker_Scaffold_64-snap-gene-0.297

160. 2'-Deoxyguanosine 5'-monophosphate phosphohydrolase
   dGMP + H2O <-> Deoxyguanosine + Phosphate  (cytoplasm)
   Genes: (maker_Scaffold_336-augustus-gene-0.62) or (maker_Scaffold_1250-snap-gene-0.72)

161. 2'-Deoxyguanosine 5'-triphosphate:oxydized-thioredoxin 2'-oxidoreductase
   GTP + Reduced thioredoxin -> dGTP + H2O + Oxidized thioredoxin  (cytoplasm)

162. ribonucleoside-triphosphate reductase
   ATP + Reduced thioredoxin -> dATP + H2O + Oxidized thioredoxin  (cytoplasm)

163. 2'-Deoxycytidine diphosphate:oxidized-thioredoxin 2'-oxidoreductase
   CDP + Reduced thioredoxin -> dCDP + H2O + Oxidized thioredoxin  (cytoplasm)
   Genes: (augustus_masked_Scaffold_13-abinit-gene-0.17 and genemark_Scaffold_704-abinit-gene-0.31 and genemark_Scaffold_24-abinit-gene-0.26) or (augustus_masked_Scaffold_13-abinit-gene-0.17 and genemark_Scaffold_704-abinit-gene-0.31 and augustus_masked_Scaffold_89-abinit-gene-1.30)

164. 2'-Deoxyuridine 5'-diphosphate:oxidized-thioredoxin 2'-oxidoreductase
   Reduced thioredoxin + UDP -> dUDP + H2O + Oxidized thioredoxin  (cytoplasm)
   Genes: (augustus_masked_Scaffold_13-abinit-gene-0.17 and genemark_Scaffold_704-abinit-gene-0.31 and genemark_Scaffold_24-abinit-gene-0.26) or (augustus_masked_Scaffold_13-abinit-gene-0.17 and genemark_Scaffold_704-abinit-gene-0.31 and augustus_masked_Scaffold_89-abinit-gene-1.30)

165. ATP:dUDP phosphotransferase
   ATP + dUDP -> ADP + dUTP  (cytoplasm)
   Genes: (maker_Scaffold_431-augustus-gene-0.25) or (maker_Scaffold_1758-augustus-gene-0.14)

166. dUTP nucleotidohydrolase
   dUTP + H2O -> dUMP + H+ + Diphosphate  (cytoplasm)
   Genes: genemark_Scaffold_1331-abinit-gene-0.9

167. 2'-Deoxyuridine 5'-triphosphate:oxydized-thioredoxin 2'-oxidoreductase
   Reduced thioredoxin + UTP -> dUTP + H2O + Oxidized thioredoxin  (cytoplasm)

168. Acetyl-CoA carboxylase
   Acetyl-CoA + ATP + Bicarbonate -> ADP + Malonyl-CoA + Phosphate  (cytoplasm)
   Genes: (maker_Scaffold_1205-snap-gene-0.16) or (snap_masked_Scaffold_1320-abinit-gene-0.2)

169. aspartate---tRNA ligase
   L-Aspartate + ATP + tRNA(Asp) -> AMP + L-Aspartyl-tRNA(Asp) + H+ + Diphosphate  (mitochondrion)
   Genes: (maker_Scaffold_89-snap-gene-0.166) or (maker_Scaffold_651-augustus-gene-0.147)

170. alanine---glyoxylate aminotransferase
   L-Alanine + Glyoxylate -> Glycine + Pyruvate  (mitochondrion)
   Genes: maker_Scaffold_649-augustus-gene-0.56

171. glycine hydroxymethyltransferase
   Glycine + H2O + 5,10-Methylenetetrahydrofolate <-> L-Serine + 5,6,7,8-Tetrahydrofolate  (mitochondrion)
   Genes: (maker_Scaffold_414-augustus-gene-0.124) or (maker_Scaffold_91-augustus-gene-0.25)

172. 5,10-Methenyltetrahydrofolate aminomethyltransferase (ammonia-forming)
   S-Aminomethyldihydrolipoylprotein + H+ + 5,6,7,8-Tetrahydrofolate <-> Dihydrolipolprotein + 5,10-Methylenetetrahydrofolate + Ammonium  (mitochondrion)
   Genes: maker_Scaffold_801-augustus-gene-0.50

173. dihydrolipoyl dehydrogenase
   Dihydrolipolprotein + Nicotinamide adenine dinucleotide -> H+ + Lipoylprotein + Nicotinamide adenine dinucleotide - reduced  (mitochondrion)
   Genes: maker_Scaffold_1889-snap-gene-0.22

174. glycine synthase
   CO2 + 5,10-Methylenetetrahydrofolate + Nicotinamide adenine dinucleotide - reduced + Ammonium -> Glycine + Nicotinamide adenine dinucleotide + 5,6,7,8-Tetrahydrofolate  (mitochondrion)
   Genes: maker_Scaffold_801-augustus-gene-0.50

175. 5-methyltetrahydrofolate:NADP+ oxidoreductase
   H+ + 5,10-Methylenetetrahydrofolate + Nicotinamide adenine dinucleotide phosphate - reduced -> 5-Methyltetrahydrofolate + Nicotinamide adenine dinucleotide phosphate  (mitochondrion)
   Genes: maker_Scaffold_127-snap-gene-0.88

176. pyruvate:pyruvate acetaldehydetransferase (decarboxylating), mitochondria
   H+ + 2 Pyruvate -> (S)-2-Acetolactate + CO2  (mitochondrion)
   Genes: (maker_Scaffold_65-augustus-gene-0.278 and maker_Scaffold_2223-augustus-gene-0.15) or (maker_Scaffold_65-augustus-gene-0.278 and maker_Scaffold_93-snap-gene-0.57) or (maker_Scaffold_65-augustus-gene-0.278 and snap_masked_Scaffold_2223-abinit-gene-0.12)

177. 2,3-Dihydroxy-3-methylbutanoate:NADP+ oxidoreductase (isomerizing), mitochondria
   (S)-2-Acetolactate + H+ + Nicotinamide adenine dinucleotide phosphate - reduced -> (R)-2,3-Dihydroxy-3-methylbutanoate + Nicotinamide adenine dinucleotide phosphate  (mitochondrion)
   Genes: maker_Scaffold_246-augustus-gene-0.99

178. 2,3-Dihydroxy-3-methylbutanoate hydro-lyase
   (R)-2,3-Dihydroxy-3-methylbutanoate -> 3-Methyl-2-oxobutanoate + H2O  (mitochondrion)
   Genes: maker_Scaffold_449-augustus-gene-0.26

179. branched-chain-amino-acid transaminase, valine forming, mitochondria
   3-Methyl-2-oxobutanoate + L-Glutamate <-> 2-Oxoglutarate + L-Valine  (mitochondrion)
   Genes: (maker_Scaffold_1306-snap-gene-0.47) or (maker_Scaffold_764-snap-gene-0.68)

180. acetylornithine transaminase, mitochondria
   N-Acetyl-L-glutamate 5-semialdehyde + L-Glutamate <-> N2-Acetyl-L-ornithine + 2-Oxoglutarate  (mitochondrion)
   Genes: genemark_Scaffold_617-abinit-gene-0.25

181. aspartate aminotransferase, mitochondrial
   2-Oxoglutarate + L-Aspartate <-> L-Glutamate + Oxaloacetate  (mitochondrion)
   Genes: maker_Scaffold_1084-augustus-gene-0.39

182. aspartate aminotransferase, cysteate forming, mitochondria
   2-Oxoglutarate + L-Cysteate <-> 3-Sulfopyruvate + L-Glutamate  (mitochondrion)
   Genes: maker_Scaffold_1084-augustus-gene-0.39

183. L-Phenylalanine:2-oxoglutarate aminotransferase, mitochondria
   L-Glutamate + Phenylpyruvate <-> 2-Oxoglutarate + L-Phenylalanine  (mitochondrion)
   Genes: (maker_Scaffold_855-augustus-gene-0.28) or (maker_Scaffold_1084-augustus-gene-0.39)

184. 2-oxoglutarate dehydrogenase E1 component
   2-Oxoglutarate + H+ + Lipoamide -> CO2 + S-Succinyldihydrolipoamide  (mitochondrion)
   Genes: XM_001692818.1

185. phenylalanine---tRNA ligase
   ATP + L-Phenylalanine + tRNA(Phe) -> AMP + H+ + L-Phenylalanyl-tRNA(Phe) + Diphosphate  (mitochondrion)
   Genes: augustus_masked_Scaffold_116-abinit-gene-0.5

186. tyrosine transaminase, mitochondria
   3-(4-Hydroxyphenyl)pyruvate + L-Glutamate -> 2-Oxoglutarate + L-Tyrosine  (mitochondrion)
   Genes: (maker_Scaffold_855-augustus-gene-0.28) or (maker_Scaffold_1084-augustus-gene-0.39)

187. L-lactate dehydrogenase, mitochondria
   L-Lactate + Nicotinamide adenine dinucleotide <-> H+ + Nicotinamide adenine dinucleotide - reduced + Pyruvate  (mitochondrion)

188. arginine---tRNA ligase
   L-Arginine + ATP + tRNA(Arg) -> AMP + L-Arginyl-tRNA(Arg) + Diphosphate  (cytoplasm)
   Genes: maker_Scaffold_2903-augustus-gene-0.12

189. glutamate-5-semialdehyde dehydrogenase
   L-Glutamate 5-phosphate + H+ + Nicotinamide adenine dinucleotide phosphate - reduced -> L-Glutamate 5-semialdehyde + Nicotinamide adenine dinucleotide phosphate + Phosphate  (cytoplasm)
   Genes: maker_Scaffold_239-augustus-gene-0.28

190. Glutamate semialdehyde conversion
   L-Glutamate 5-semialdehyde <-> 1-Pyrroline-5-carboxylate + H+ + H2O  (cytoplasm)

191. glutamate-5-semialdehyde dehydrogenase, mitochondria
   L-Glutamate 5-phosphate + H+ + Nicotinamide adenine dinucleotide phosphate - reduced -> L-Glutamate 5-semialdehyde + Nicotinamide adenine dinucleotide phosphate + Phosphate  (mitochondrion)
   Genes: maker_Scaffold_239-augustus-gene-0.28

192. L-glutamate gamma-semialdehyde:NAD+ oxidoreductase
   L-Glutamate 5-semialdehyde + H2O + Nicotinamide adenine dinucleotide -> L-Glutamate + 2 H+ + Nicotinamide adenine dinucleotide - reduced  (mitochondrion)
   Genes: maker_Scaffold_1946-augustus-gene-0.22

193. proline---tRNA ligase
   ATP + L-Proline + tRNA(Pro) -> AMP + Diphosphate + L-Prolyl-tRNA(Pro)  (cytoplasm)
   Genes: maker_Scaffold_1137-augustus-gene-0.116

194. dihydropyrimidine dehydrogenase (NADP+)
   5,6-dihydrouracil + Nicotinamide adenine dinucleotide phosphate <-> H+ + Nicotinamide adenine dinucleotide phosphate - reduced + Uracil  (cytoplasm)
   Genes: maker_Scaffold_1105-augustus-gene-0.51

195. uracil phosphoribosyltransferase
   Diphosphate + UMP <-> 5-Phospho-alpha-D-ribose 1-diphosphate + Uracil  (cytoplasm)

196. 1-(5-phospho-D-ribosyl)-ATP:diphosphate phospho-alpha-D-ribosyl-transferase
   ATP + 5-Phospho-alpha-D-ribose 1-diphosphate -> Diphosphate + 1-(5-Phosphoribosyl)-ATP  (cytoplasm)

197. phosphoribosyl-ATP diphosphatase, cytosol
   H2O + 1-(5-Phosphoribosyl)-ATP -> H+ + Diphosphate + 1-(5-Phosphoribosyl)-AMP  (cytoplasm)
   Genes: maker_Scaffold_81-snap-gene-0.157

198. phosphoribosyl-AMP cyclohydrolase, cytosol
   H2O + 1-(5-Phosphoribosyl)-AMP -> 1-(5-Phosphoribosyl)-5-[(5-phosphoribosylamino)methylideneamino]imidazole-4-carboxamide  (cytoplasm)
   Genes: maker_Scaffold_81-snap-gene-0.157

199. 1-(5-phosphoribosyl)-5-[(5-phosphoribosylamino)methylideneamino]imidazole-4-carboxamide isomerase, cytosol
   1-(5-Phosphoribosyl)-5-[(5-phosphoribosylamino)methylideneamino]imidazole-4-carboxamide -> 5-[(5-phospho-1-deoxyribulos-1-ylamino)methylideneamino]-1-(5-phosphoribosyl)imidazole-4-carboxamide  (cytoplasm)
   Genes: (maker_Scaffold_215-augustus-gene-0.76) or (maker_Scaffold_784-snap-gene-0.37)

200. orotate phosphoribosyltransferase
   Orotidine 5'-phosphate + Diphosphate <-> Orotate + 5-Phospho-alpha-D-ribose 1-diphosphate  (cytoplasm)
   Genes: genemark_Scaffold_756-abinit-gene-0.11

201. dihydroorotate oxidase
   (S)-Dihydroorotate + O2 <-> Hydrogen peroxide + Orotate  (cytoplasm)
   Genes: maker_Scaffold_1105-augustus-gene-0.51

202. uridine phosphorylase
   Phosphate + Uridine <-> alpha-D-Ribose 1-phosphate + Uracil  (cytoplasm)
   Genes: snap_masked_Scaffold_556-abinit-gene-0.35

203. 4,4-dimethyl-5alpha-cholesta-8,24-dien-3beta-ol:NADP+ D14-oxidoreductase
   4,4-Dimethyl-5alpha-cholesta-8,14,24-trien-3beta-ol + H+ + Nicotinamide adenine dinucleotide phosphate - reduced <-> 4,4-dimethyl-5alpha-cholesta-8,24-dien-3beta-ol + Nicotinamide adenine dinucleotide phosphate  (cytoplasm)
   Genes: maker_Scaffold_1237-snap-gene-0.34

204. geranylgeranyl diphosphate synthase
   trans,trans-Farnesyl diphosphate + Isopentenyl diphosphate -> Geranylgeranyl diphosphate + H+ + Diphosphate  (chloroplast)
   Genes: genemark_Scaffold_1696-abinit-gene-0.4

205. all-trans-nonaprenyl-diphosphate synthase (geranylgeranyl diphosphate)
   Geranylgeranyl diphosphate + 5 Isopentenyl diphosphate -> 5 H+ + 5 Diphosphate + all-trans-Nonaprenyl diphosphate  (chloroplast)
   Genes: maker_Scaffold_685-augustus-gene-0.118

206. homogentisate solanesyltransferase
   Homogentisate + all-trans-Nonaprenyl diphosphate -> CO2 + Diphosphate + 2-Methyl-6-solanyl-1,4-benzoquinol  (chloroplast)
   Genes: augustus_masked_Scaffold_329-abinit-gene-0.20

207. MSBQ methyltransferase
   S-Adenosyl-L-methionine + 2-Methyl-6-solanyl-1,4-benzoquinol -> S-Adenosyl-L-homocysteine + H+ + Plastoquinol-9  (chloroplast)
   Genes: maker_Scaffold_3072-augustus-gene-0.8

208. homogentisate geranylgeranyltransferase
   Geranylgeranyl diphosphate + Homogentisate -> CO2 + Diphosphate + 6-Geranylgeranyl-2-methylbenzene-1,4-diol  (chloroplast)
   Genes: genemark_Scaffold_30-abinit-gene-0.13

209. 6-geranylgeranyl-2-methylbenzene-1,4-diol methyltransferase
   S-Adenosyl-L-methionine + 6-Geranylgeranyl-2-methylbenzene-1,4-diol -> S-Adenosyl-L-homocysteine + H+ + 6-Geranylgeranyl-2,3-dimethylbenzene-1,4-diol  (chloroplast)
   Genes: maker_Scaffold_3072-augustus-gene-0.8

210. tocotrienol cyclase (gamma)
   6-Geranylgeranyl-2,3-dimethylbenzene-1,4-diol -> gamma-Tocotrienol  (chloroplast)
   Genes: genemark_Scaffold_1711-abinit-gene-0.7

211. tocotrienol methyltransferase (gamma)
   S-Adenosyl-L-methionine + gamma-Tocotrienol -> S-Adenosyl-L-homocysteine + H+ + alpha-Tocotrienol  (chloroplast)
   Genes: maker_Scaffold_635-augustus-gene-0.169

212. tocotrienol cyclase (delta)
   6-Geranylgeranyl-2-methylbenzene-1,4-diol -> delta-Tocotrienol  (chloroplast)
   Genes: genemark_Scaffold_1711-abinit-gene-0.7

213. tocotrienol methyltransferase (delta)
   S-Adenosyl-L-methionine + delta-Tocotrienol -> S-Adenosyl-L-homocysteine + H+ + beta-Tocotrienol  (chloroplast)
   Genes: maker_Scaffold_635-augustus-gene-0.169

214. isopentenyl-diphosphate Delta-isomerase
   Isopentenyl diphosphate -> Dimethylallyl diphosphate  (cytoplasm)
   Genes: (maker_Scaffold_128-augustus-gene-0.127) or (maker_Scaffold_294-augustus-gene-0.128)

215. geranyl pyrophosphate synthase
   Dimethylallyl diphosphate + Isopentenyl diphosphate -> Geranyl diphosphate + Diphosphate  (cytoplasm)
   Genes: genemark_Scaffold_1696-abinit-gene-0.4

216. farnesyl pyrophosphate synthase
   Geranyl diphosphate + Isopentenyl diphosphate -> trans,trans-Farnesyl diphosphate + Diphosphate  (cytoplasm)
   Genes: maker_Scaffold_1117-augustus-gene-0.67

217. trans,trans,cis-geranylgeranyl diphosphate synthase
   trans,trans-Farnesyl diphosphate + Isopentenyl diphosphate -> Diphosphate + trans,trans,cis-Geranylgeranyl diphosphate  (cytoplasm)
   Genes: maker_Scaffold_504-augustus-gene-0.24

218. lanosterol synthase
   (S)-Squalene-2,3-epoxide <-> Lanosterol  (cytoplasm)
   Genes: augustus_masked_Scaffold_336-abinit-gene-0.2

219. butanal:NAD+ oxidoreductase (CoA-acylating)
   Butanal + Coenzyme A + Nicotinamide adenine dinucleotide -> Butanoyl-CoA + H+ + Nicotinamide adenine dinucleotide - reduced  (cytoplasm)

220. butanol synthase (NADPH)
   Butanal + H+ + Nicotinamide adenine dinucleotide phosphate - reduced -> 1-Butanol + Nicotinamide adenine dinucleotide phosphate  (cytoplasm)
   Genes: maker_Scaffold_249-augustus-gene-0.59

221. 3-Hydroxybutanoate:NAD+ oxidoreductase, mitochondria
   (R)-3-Hydroxybutanoate + Nicotinamide adenine dinucleotide <-> Acetoacetate + H+ + Nicotinamide adenine dinucleotide - reduced  (mitochondrion)
   Genes: maker_Scaffold_363-augustus-gene-0.155 or maker_Scaffold_1122-snap-gene-0.30 or maker_Scaffold_102-augustus-gene-0.32

222. succinyl-CoA:acetoacetate CoA-transferase
   Acetoacetate + Succinyl-CoA <-> Acetoacetyl-CoA + H+ + Succinate  (mitochondrion)
   Genes: maker_Scaffold_128-augustus-gene-0.125

223. 3-Hydroxybutanoyl-CoA:NADP+ oxidoreductase, mitochondria
   Acetoacetyl-CoA + H+ + Nicotinamide adenine dinucleotide phosphate - reduced <-> (S)-3-Hydroxybutanoyl-CoA + Nicotinamide adenine dinucleotide phosphate  (mitochondrion)
   Genes: maker_Scaffold_1221-augustus-gene-0.36

224. 3-Hydroxybutanoyl-CoA hydro-lyase, mitochondria
   (S)-3-Hydroxybutanoyl-CoA <-> Crotonoyl-CoA + H2O  (mitochondrion)
   Genes: (maker_Scaffold_23-augustus-gene-0.68) or (maker_Scaffold_1108-snap-gene-0.33) or (maker_Scaffold_90-augustus-gene-0.15) or (maker_Scaffold_805-augustus-gene-0.120)

225. 3-Hydroxybutanoyl-CoA:NAD+ oxidoreductase, mitochondria
   (S)-3-Hydroxybutanoyl-CoA + Nicotinamide adenine dinucleotide -> Acetoacetyl-CoA + H+ + Nicotinamide adenine dinucleotide - reduced  (mitochondrion)
   Genes: (maker_Scaffold_1108-snap-gene-0.33) or (maker_Scaffold_90-augustus-gene-0.15) or (maker_Scaffold_805-augustus-gene-0.120)

226. succinyl-CoA ligase (GDP-forming)
   Coenzyme A + GTP + Succinate <-> GDP + Phosphate + Succinyl-CoA  (mitochondrion)
   Genes: maker_Scaffold_498-augustus-gene-0.16 and genemark_Scaffold_129-abinit-gene-0.9

227. Methylmalonyl-CoA mutase
   mmcoa-R <-> Succinyl-CoA  (mitochondrion)
   Genes: maker_Scaffold_312-snap-gene-0.44

228. succinate dehydrogenase (ubiquinone)
   Ubiquinone + Succinate <-> Fumarate + Ubiquinol  (mitochondrion)
   Genes: GL433843.1.181 and genemark_Scaffold_568-abinit-gene-0.21 and maker_Scaffold_643-augustus-gene-0.64

229. succinate dehydrogenase Complex II
   Flavin adenine dinucleotide oxidized + Succinate -> Flavin adenine dinucleotide reduced + Fumarate  (mitochondrion)
   Genes: XM_001689790.1

230. succinate-semialdehyde:NAD+ oxidoreductase, mitochondria
   H2O + Nicotinamide adenine dinucleotide + Succinic semialdehyde -> 2 H+ + Nicotinamide adenine dinucleotide - reduced + Succinate  (mitochondrion)
   Genes: genemark_Scaffold_1526-abinit-gene-0.21

231. glyceraldehyde-3-phosphate dehydrogenase (NADP+) (phosphorylating)
   3-Phospho-D-glyceroyl phosphate + H+ + Nicotinamide adenine dinucleotide phosphate - reduced -> D-glyceraldehyde 3-phosphate + Nicotinamide adenine dinucleotide phosphate + Phosphate  (chloroplast)
   Genes: (genemark_Scaffold_1605-abinit-gene-0.9) or (maker_Scaffold_1250-snap-gene-0.71) or (maker_Scaffold_669-augustus-gene-0.32) Closed in the default model.

232. malate dehydrogenase (decarboxylating)
   L-Malate + Nicotinamide adenine dinucleotide -> CO2 + Nicotinamide adenine dinucleotide - reduced + Pyruvate  (mitochondrion)
   Genes: (maker_Scaffold_1114-augustus-gene-0.44) or (maker_Scaffold_768-snap-gene-0.31)

233. cysteine synthase, thioredoxin
   O-Acetyl-L-serine + Reduced thioredoxin + Thiosulfate -> Acetate + L-Cysteine + H+ + HSO3 + Oxidized thioredoxin  (chloroplast)
   Genes: (maker_Scaffold_324-augustus-gene-0.51 and augustus_masked_Scaffold_13-abinit-gene-0.17) or (maker_Scaffold_86-augustus-gene-0.117) or (maker_Scaffold_324-augustus-gene-0.51 and maker_Scaffold_732-augustus-gene-0.46) or (maker_Scaffold_1404-augustus-gene-0.24) or (maker_Scaffold_338-augustus-gene-0.67) or (maker_Scaffold_1792-snap-gene-0.41 and augustus_masked_Scaffold_13-abinit-gene-0.17) or (maker_Scaffold_1792-snap-gene-0.41 and maker_Scaffold_732-augustus-gene-0.46) or (genemark_Scaffold_875-abinit-gene-0.68 and augustus_masked_Scaffold_13-abinit-gene-0.17) or (genemark_Scaffold_875-abinit-gene-0.68 and maker_Scaffold_732-augustus-gene-0.46) or (genemark_Scaffold_242-abinit-gene-0.5 and augustus_masked_Scaffold_13-abinit-gene-0.17) or (genemark_Scaffold_242-abinit-gene-0.5 and maker_Scaffold_732-augustus-gene-0.46) or (augustus_masked_Scaffold_797-abinit-gene-0.1 and augustus_masked_Scaffold_13-abinit-gene-0.17) or (augustus_masked_Scaffold_797-abinit-gene-0.1 and maker_Scaffold_732-augustus-gene-0.46)

234. sulfite reductase (ferredoxin)
   6 Reduced ferredoxin + 6 H+ + HSO3 -> 6 Oxidized ferredoxin + 3 H2O + Hydrogen sulfide  (chloroplast)
   Genes: maker_Scaffold_261-augustus-gene-0.39